Pseudomonas_aeruginosa_W36662_SEED_model (liaochen1988/Source_code_for_Pseudomonas_Metabolomics_Paper): Methane metabolism
Organism: Pseudomonas aeruginosa
3 reactions and 4 genes.
The model file names no subsystems; reactions are grouped by the subsystem or pathway that their identifiers have in BiGG, VMH, KEGG or MetaCyc, so a group may be only a fragment of its pathway.

1. S-(hydroxymethyl)glutathione dehydrogenase (rxn04792_c0), EC 1.-.-.-, 1.1.1.284
   NAD + S-(Hydroxymethyl)glutathione ⇌ NADH + H+ + S-Formylglutathione  (cytosol_0)
   Genes: fig|287.6637.peg.1562

2. D-Fructose-1,6-bisphosphate 1-phosphohydrolase (rxn00549_c0), EC 3.1.3.11
   H2O + D-fructose-1,6-bisphosphate → Phosphate + D-fructose-6-phosphate  (cytosol_0)
   Genes: fig|287.6637.peg.5936 or fig|287.6637.peg.6

3. D fructose 1 6 bisphosphate D glyceraldehyde 3 phosphate lyase glycerone phosphate forming (rxn00786_c0), EC 4.1.2.13
   D-fructose-1,6-bisphosphate ⇌ Glycerone-phosphate + Glyceraldehyde3-phosphate  (cytosol_0)
   Genes: fig|287.6637.peg.684